212042.8 (emmamglass/PATHGENN): Folate biosynthesis
Organism: Anaplasma phagocytophilum str. HZ
11 reactions and 6 genes.
The model file names no subsystems; reactions are grouped by the subsystem or pathway that their identifiers have in BiGG, VMH, KEGG or MetaCyc, so a group may be only a fragment of its pathway.
Gene identifiers with a prefix, such as aph:APH_0747, appear to be sequence matches in KEGG and can belong to other species.

1. Folylpolyglutamate synthase (rxn30129_c), EC 6.3.2.17
   L-Glutamate + ATP + Tetrahydrofolate ⇌ THF-L-glutamate + ADP + Phosphate + H+  (cytosol)
   Genes: aph:APH_0747

2. Tetrahydrofolyl-[Glu](n):L-glutamate gamma-ligase (ADP-forming) (rxn15454_c), EC 6.3.2.17
   ATP + L-Glutamate ⇌ ADP + Phosphate + THF-L-glutamate  (cytosol)
   Genes: aph:APH_0747

3. Dihydroneopterin Aldolase (rxn30368_c), EC 4.1.2.25
   Dihydroneopterin ⇌ Glycolaldehyde + 6-hydroxymethyl dihydropterin  (cytosol)
   Genes: aph:APH_0628

4. 2-Amino-4-hydroxy-6-hydroxymethyl-7,8-dihydropteridine:4- (rxn30369_c), EC 2.5.1.15
   ABEE + 6-hydroxymethyl dihydropterin ⇌ H2O + Dihydropteroate  (cytosol)
   Genes: aph:APH_0254

5. 7,8-dihydrofolate synthetase (rxn19488_c), EC 6.3.2.12, 6.3.2.17
   Dihydropteroate + ATP + L-Glutamate → Dihydrofolate + ADP + Phosphate + H+  (cytosol)
   Genes: aph:APH_0747

6. 2-amino-4-hydroxy-6-hydroxymethyldihydropteridine diphosphokinase (rxn30396_c), EC 2.7.6.3
   ATP + 6-hydroxymethyl dihydropterin ⇌ AMP + 2 H+ + 2-Amino-4-hydroxy-6-hydroxymethyl-7-8-dihydropteridinediphosphate  (cytosol)
   Genes: apy:YYU_01025

7. (2-amino-4-hydroxy-7,8-dihydropteridin-6-yl)methyl-diphosphate:4-aminobenzoate 2-amino-4-hydroxydihydropteridine-6-methenyltransferase (rxn30380_c), EC 2.5.1.15
   ABEE + 2-Amino-4-hydroxy-6-hydroxymethyl-7-8-dihydropteridinediphosphate → PPi + Dihydropteroate  (cytosol)
   Genes: aph:APH_0254

8. Gtp 8,9-Hydrolase (rxn00302_c), EC 3.5.4.16
   H2O + GTP → Formamidopyrimidine nucleoside triphosphate + H+  (cytosol)
   Genes: aph:APH_0814 or aph:APH_0706

9. Formamidopyrimidine Nucleoside Triphosphate Amidohydrolase (rxn03419_c), EC 3.5.4.16
   H2O + Formamidopyrimidine nucleoside triphosphate ⇌ 2,5-Diaminopyrimidine nucleoside triphosphate + Formate + H+  (cytosol)
   Genes: aph:APH_0814 or aph:APH_0706

10. 2,5-Diaminopyrimidine Nucleoside Triphosphate Mutase (rxn03421_c), EC 3.5.4.16
   2,5-Diaminopyrimidine nucleoside triphosphate ⇌ 2,5-Diamino-6-(5'-triphosphoryl-3',4'-trihydroxy-2'-oxopentyl)- amino-4-oxopyrimidine  (cytosol)
   Genes: aph:APH_0814 or aph:APH_0706

11. 2-Amino-4-Hydroxy-6-(Erythro-1,2,3-Trihydroxypropyl) Dihydropteridine Triphosphate Hydrolase (rxn03174_c), EC 3.5.4.16
   2,5-Diamino-6-(5'-triphosphoryl-3',4'-trihydroxy-2'-oxopentyl)- amino-4-oxopyrimidine → 7,8-Dihydroneopterin 3'-triphosphate + H2O  (cytosol)
   Genes: aph:APH_0814 or aph:APH_0706